Ether lipid metabolism - Enterobacter sp. T2
KEGG pathway enz00565
Organism: Enterobacter sp. T2 (Prokaryotes > Bacteria > Enterobacteria > Enterobacter)
Projected from a reference pathway through KEGG orthologs, so not all of it need apply to this organism.
Only part of this genome's gene assignments is listed here.
Class: Metabolism > Lipid metabolism

Reactions
O-1-Alk-1-enyl-2-acyl-sn-glycero-3-phosphoethanolamine => 1-(1-Alkenyl)-sn-glycero-3-phosphoethanolamine. O-1-Alk-1-enyl-2-acyl-sn-glycero-3-phosphoethanolamine + H2O <=> 1-(1-Alkenyl)-sn-glycero-3-phosphoethanolamine + Carboxylate (R07379, EC 3.1.1.4). Catalysed by phospholipase A1/A2: pldA (G0034_22185).
1-Radyl-2-acyl-sn-glycero-3-phosphocholine => 1-Organyl-2-lyso-sn-glycero-3-phosphocholine. 1-Radyl-2-acyl-sn-glycero-3-phosphocholine + H2O <=> 1-Organyl-2-lyso-sn-glycero-3-phosphocholine + Carboxylate (R07387, EC 3.1.1.4). Catalysed by phospholipase A1/A2: pldA.
